AGORA2 Blautia torques ERR2221100: Histidine metabolism
Organism: Blautia torques ERR2221100
10 reactions and 10 genes.

reaction | equation | compartment | EC | gene rule | PMID
ATPPRT: ATP phosphoribosyltransferase | ATP + 5-Phospho-alpha-D-ribose 1-diphosphate → Diphosphate + 1-(5-Phosphoribosyl)-ATP | cytosol | 2.4.2.17 | ERR2221100.contigs.RAST.CDS.2790 or (ERR2221100.contigs.RAST.CDS.2791 and unknown gene) | -
PRATPP: phosphoribosyl-ATP pyrophosphatase | H2O + 1-(5-Phosphoribosyl)-ATP → H+ + Diphosphate + 1-(5-Phosphoribosyl)-AMP | cytosol | 3.6.1.31 | ERR2221100.contigs.RAST.CDS.2787 and ERR2221100.contigs.RAST.CDS.2787 | -
PRAMPC: phosphoribosyl-AMP cyclohydrolase | H2O + 1-(5-Phosphoribosyl)-AMP → 1-(5-Phosphoribosyl)-5-[(5-phosphoribosylamino)methylideneamino]imidazole-4-carboxamide | cytosol | 3.5.4.19 | ERR2221100.contigs.RAST.CDS.2787 and ERR2221100.contigs.RAST.CDS.2787 | -
PRMICI: 1-(5-phosphoribosyl)-5-[(5-phosphoribosylamino)methylideneamino)imidazole-4-carboxamide isomerase | 1-(5-Phosphoribosyl)-5-[(5-phosphoribosylamino)methylideneamino]imidazole-4-carboxamide ⇌ 5-[(5-phospho-1-deoxyribulos-1-ylamino)methylideneamino]-1-(5-phosphoribosyl)imidazole-4-carboxamide | cytosol | 5.3.1.16 | ERR2221100.contigs.RAST.CDS.2787 or ERR2221100.contigs.RAST.CDS.304 | -
IG3PS: Imidazole-glycerol-3-phosphate synthase | L-glutamine + 5-[(5-phospho-1-deoxyribulos-1-ylamino)methylideneamino]-1-(5-phosphoribosyl)imidazole-4-carboxamide → 5-Amino-1-(5-Phospho-D-ribosyl)imidazole-4-carboxamide + D-erythro-1-(Imidazol-4-yl)glycerol 3-phosphate + L-glutamate + H+ | cytosol | 2.4.2.- | ERR2221100.contigs.RAST.CDS.97 and ERR2221100.contigs.RAST.CDS.96 | -
IGPDH: imidazoleglycerol-phosphate dehydratase | D-erythro-1-(Imidazol-4-yl)glycerol 3-phosphate → H2O + 3-(Imidazol-4-yl)-2-oxopropyl phosphate | cytosol | 4.2.1.19 | ERR2221100.contigs.RAST.CDS.2788 | -
HSTPTr: Histidinol-phosphate aminotransferase (EC 2.6.1.9) | 2-Oxoglutarate + L-Histidinol phosphate ⇌ L-glutamate + 3-(Imidazol-4-yl)-2-oxopropyl phosphate | cytosol | 2.6.1.9 | ERR2221100.contigs.RAST.CDS.2234 and unknown gene | -
HISTP: histidinol-phosphatase | H2O + L-Histidinol phosphate → L-Histidinol + phosphate | cytosol | 3.1.3.15 | ERR2221100.contigs.RAST.CDS.677 | -
HISTDOX: L-histidinol:NAD+ oxidoreductase | L-Histidinol + NAD+ ⇌ H+ + L-Histidinal + NADH | cytosol | - | ERR2221100.contigs.RAST.CDS.2789 | -
HISTLOX: L-histidinal:NAD+ oxidoreductase | H2O + L-Histidinal + NAD+ → 2 H+ + L-histidine + NADH | cytosol | - | ERR2221100.contigs.RAST.CDS.2789 | -